One subsystem of SRR9206456.asm1 (Gibbons-Lab/2021_microbiome_course_data), a genome-scale metabolic model of an organism or community that the file does not name: 3 reactions and 3 genes.
The model file names no subsystems; reactions are grouped by the subsystem or pathway that their identifiers have in BiGG, VMH, KEGG or MetaCyc, so a group may be only a fragment of its pathway.

1. CAt6
   Calcium [cytosol] + Sodium [extracellular space] <-> Calcium [extracellular space] + Sodium [cytosol]
   Genes: k141_55_46
   Rhea 29255, 29256; MetaNetX MNXR96460

2. GALt2_3
   Beta D-Galactose [extracellular space] + H+ [extracellular space] -> Beta D-Galactose [cytosol] + H+ [cytosol]

3. NAt6
   H+ [extracellular space] + Sodium [extracellular space] -> H+ [cytosol] + Sodium [cytosol]
   Genes: k141_44_26 or k141_54_14

Genes: k141_55_46, k141_44_26, k141_54_14

Subsystem: Secondary transporters